Blood group biosynthesis in Homo sapiens
Subsystem of blankName (saracardoso/Metabolic_Models), a genome-scale metabolic model of Homo sapiens. It holds 49 reactions and 16 genes.

1. MAR08275, EC 2.4.1.206
   LacCer pool + UDP-N-acetylglucosamine => H+ + lc3Cer + UDP  (Golgi apparatus)
   Genes: B3GNT5

2. MAR08276, EC 2.4.1.-
   lc3Cer + UDP-galactose => H+ + lc4Cer + UDP  (Golgi apparatus)
   Genes: B3GALT5

3. MAR08262, EC 2.4.1.69
   GDP-L-fucose + lc4Cer => GDP + H+ + type I H glycolipid  (Golgi apparatus)
   Genes: FUT1 or FUT2

4. MAR08263
   type I H glycolipid + UDP-N-acetyl-D-galactosamine => H+ + type I A glycolipid + UDP  (Golgi apparatus)
   Genes: ABO

5. MAR08264, EC 2.4.1.65
   GDP-L-fucose + type I A glycolipid => fucacgalfucgalacglcgalgluside heparan sulfate + GDP + H+  (Golgi apparatus)
   Genes: FUT5 or FUT6 or FUT3

6. MAR08267, EC 2.4.1.40
   type I H glycolipid + UDP-galactose => H+ + type I B glycolipid + UDP  (Golgi apparatus)
   Genes: ABO

7. MAR08268, EC 2.4.1.65
   GDP-L-fucose + type I B glycolipid => fucgalfucgalacglcgalgluside heparan sulfate + GDP + H+  (Golgi apparatus)
   Genes: FUT5 or FUT6 or FUT3

8. MAR08271, EC 2.4.1.65
   GDP-L-fucose + type I H glycolipid => GDP + glycolipid + H+  (Golgi apparatus)
   Genes: FUT5 or FUT6 or FUT3 Closed in the default model.

9. Fucosyltransferase 3 (Galactoside 3 (4)-L-Fucosyltransferase, Lewis Blood Group Included) 1 (MAR01118), EC 2.4.1.65
   GDP-L-fucose + type I H glycolipid => GDP + H+ + Leb Glycolipid  (Golgi apparatus)
   Genes: FUT3
   Evidence: PMID 12424536, 12493760, 1977660 Closed in the default model.

10. MAR08318, EC 2.4.99.6
   CMP-N-acetylneuraminate + lc4Cer => acngalacglcgalgluside heparan sulfate + CMP + H+  (Golgi apparatus)
   Genes: ST3GAL4 or ST3GAL3 Closed in the default model.

11. MAR08319
   acngalacglcgalgluside heparan sulfate + GDP-L-fucose => GDP + H+ + IV3Neu5Ac,III4Fuc-Lc4Cer  (Golgi apparatus)
   Genes: FUT3 Closed in the default model.

12. MAR08277, EC 2.4.1.-
   lc3Cer + UDP-galactose => H+ + lactoneotetraosylceramide + UDP  (Golgi apparatus)
   Genes: B3GNT3

13. MAR08278, EC 2.4.1.-
   lactoneotetraosylceramide + UDP-N-acetylglucosamine => H+ + nLc5Cer + UDP  (Golgi apparatus)
   Genes: B3GNT2

14. MAR08279, EC 2.4.1.-
   nLc5Cer [Golgi apparatus] + UDP-galactose [Golgi apparatus] => H+ [Golgi apparatus] + nLc6Cer [cytosol] + UDP [Golgi apparatus]
   Genes: B3GNT3 Closed in the default model.

15. UDP-GlcNac:Betagal Beta-1, 3-N-Acetylglucosaminyltransferase 3, Golgi Apparatus (MAR00081)
   nLc5Cer + UDP-galactose => H+ + nLc6Cer + UDP  (Golgi apparatus)
   Genes: B3GNT3
   Evidence: PMID 10072769

16. MAR08291, EC 2.4.1.69
   GDP-L-fucose + nLc6Cer => GDP + H+ + VI2Fuc-nLc6  (Golgi apparatus)
   Genes: FUT1 or FUT2

17. MAR08292, EC 2.4.1.40
   UDP-N-acetyl-D-galactosamine + VI2Fuc-nLc6 => acgalfucgalacglcgal14acglcgalgluside heparan sulfate + H+ + UDP  (Golgi apparatus)
   Genes: ABO

18. MAR08293, EC 2.4.1.-
   acgalfucgalacglcgal14acglcgalgluside heparan sulfate + UDP-galactose => galacgalfucgalacglcgal14acglcgalgluside heparan sulfate + H+ + UDP  (Golgi apparatus)
   Genes: B3GNT3

19. MAR08294, EC 2.4.1.69
   galacgalfucgalacglcgal14acglcgalgluside heparan sulfate + GDP-L-fucose => fucgalacgalfucgalacglcgal14acglcgalgluside heparan sulfate + GDP + H+  (Golgi apparatus)
   Genes: FUT1 or FUT2

20. MAR08295, EC 2.4.1.40
   fucgalacgalfucgalacglcgal14acglcgalgluside heparan sulfate + UDP-N-acetyl-D-galactosamine => H+ + type IIIAb + UDP  (Golgi apparatus)
   Genes: ABO

21. MAR08298, EC 2.4.1.40
   UDP-galactose + VI2Fuc-nLc6 => galfucgalacglcgal14acglcgalgluside heparan sulfate + H+ + UDP  (Golgi apparatus)
   Genes: ABO

22. MAR08330, EC 2.4.1.-
   GDP-L-fucose + VI2Fuc-nLc6 => fucfucgalacglcgal14acglcgalgluside heparan sulfate + GDP + H+  (Golgi apparatus)
   Genes: FUT9 Closed in the default model.

23. MAR08331, EC 2.4.1.-
   fucfucgalacglcgal14acglcgalgluside heparan sulfate + GDP-L-fucose => fucfucfucgalacglcgal14acglcgalgluside heparan sulfate + GDP + H+  (Golgi apparatus)
   Genes: FUT9 Closed in the default model.

24. MAR08305
   nLc6Cer + UDP-N-acetylglucosamine => H+ + nLc7Cer + UDP  (Golgi apparatus)
   Genes: B3GNT2

25. MAR08306, EC 2.4.1.-
   nLc7Cer + UDP-galactose => H+ + nLc8Cer + UDP  (Golgi apparatus)
   Genes: B3GNT3

26. MAR08307, EC 2.4.1.-
   GDP-L-fucose + nLc8Cer => fucgalacglc13galacglcgal14acglcgalgluside heparan sulfate + GDP + H+  (Golgi apparatus)
   Genes: FUT9

27. MAR08308, EC 2.4.1.-
   fucgalacglc13galacglcgal14acglcgalgluside heparan sulfate + GDP-L-fucose => fucfucgalacglc13galacglcgal14acglcgalgluside heparan sulfate + GDP + H+  (Golgi apparatus)
   Genes: FUT9

28. MAR08309, EC 2.4.1.-
   fucfucgalacglc13galacglcgal14acglcgalgluside heparan sulfate + GDP-L-fucose => fucfucfucgalacglc13galacglcgal14acglcgalgluside heparan sulfate + GDP + H+  (Golgi apparatus)
   Genes: FUT9

29. MAR08316, EC 2.4.1.150
   nLc6Cer + UDP-N-acetylglucosamine => G00077 + H+ + UDP  (Golgi apparatus)
   Genes: GCNT2

30. MAR08317, EC 2.4.1.-
   G00077 [Golgi apparatus] + UDP-galactose [Golgi apparatus] => H+ [cytosol] + iso-nLc8Cer [cytosol] + UDP [Golgi apparatus]
   Genes: B3GNT3 Closed in the default model.

31. UDP-GlcNac:Betagal Beta-1, 3-N-Acetylglucosaminyltransferase 3, Golgi Apparatus (MAR00082)
   G00077 + UDP-galactose => H+ + UDP + I-Antigen  (Golgi apparatus)
   Genes: B3GNT3
   Evidence: PMID 10072769

32. Galactoside 2-Alpha-L-Fucosyltransferase 1 (MAR01083), EC 2.4.1.69
   2 GDP-L-fucose + I-Antigen => fucfucgalacglcgalacglcgal14acglcgalgluside heparan sulfate + 2 GDP + 2 H+  (Golgi apparatus)
   Genes: FUT1
   Evidence: PMID 2118655

33. MAR08302, EC 2.4.1.40
   fucfucgalacglcgalacglcgal14acglcgalgluside heparan sulfate + 2 UDP-galactose => galgalfucfucgalacglcgalacglcgal14acglcgalgluside heparan sulfate + 2 H+ + 2 UDP  (Golgi apparatus)
   Genes: ABO

34. MAR08332, EC 2.4.1.-
   GDP-L-fucose + nLc6Cer => GDP + H+ + V3Fuc-nLc6Cer  (Golgi apparatus)
   Genes: FUT9 Closed in the default model.

35. MAR08333, EC 2.4.1.-
   GDP-L-fucose + V3Fuc-nLc6Cer => fucfuc132galacglcgal14acglcgalgluside heparan sulfate + GDP + H+  (Golgi apparatus)
   Genes: FUT9 Closed in the default model.

36. MAR08334, EC 2.4.1.-
   GDP-L-fucose + nLc6Cer => GDP + H+ + III3Fuc-nLc6Cer  (Golgi apparatus)
   Genes: FUT9 Closed in the default model.

37. MAR08337, EC 2.4.99.10
   CMP-N-acetylneuraminate + nLc6Cer => CMP + H+ + VI3NeuAc-nLc6Cer  (Golgi apparatus)
   Genes: ST3GAL6 Closed in the default model.

38. MAR08280, EC 2.4.1.69
   GDP-L-fucose + lactoneotetraosylceramide => GDP + H+ + type II H glycolipid  (Golgi apparatus)
   Genes: FUT1 or FUT2

39. MAR08281, EC 2.4.1.40
   type II H glycolipid + UDP-galactose => galfuc12gal14acglcgalgluside heparan sulfate + H+ + UDP  (Golgi apparatus)
   Genes: ABO

40. MAR08284, EC 2.4.1.40
   type II H glycolipid + UDP-N-acetyl-D-galactosamine => acgalfuc12gal14acglcgalgluside heparan sulfate + H+ + UDP  (Golgi apparatus)
   Genes: ABO

41. MAR08285, EC 2.4.1.-
   acgalfuc12gal14acglcgalgluside heparan sulfate + UDP-galactose => galacgalfuc12gal14acglcgalgluside heparan sulfate + H+ + UDP  (Golgi apparatus)
   Genes: B3GNT3

42. MAR08286, EC 2.4.1.69
   galacgalfuc12gal14acglcgalgluside heparan sulfate + GDP-L-fucose => GDP + H+ + type III H glycolipid  (Golgi apparatus)
   Genes: FUT1 or FUT2

43. MAR08288, EC 2.4.1.40
   type III H glycolipid + UDP-N-acetyl-D-galactosamine => H+ + type III A glycolipid + UDP  (Golgi apparatus)
   Genes: ABO

44. MAR08287, EC 2.4.1.-
   GDP-L-fucose + type II H glycolipid => GDP + glycolipid + H+  (Golgi apparatus)
   Genes: FUT9 Closed in the default model.

45. Alpha- (1, 3)-Fucosyltransferase (MAR01141), EC 2.4.1.152
   GDP-L-fucose + type II H glycolipid => GDP + H+ + Ley Glycolipid  (Golgi apparatus)
   Genes: FUT9
   Evidence: PMID 10386598 Closed in the default model.

46. MAR08322, EC 2.4.1.-
   GDP-L-fucose + lactoneotetraosylceramide => GDP + H+ + lacto-N-fucopentaosyl-III-ceramide  (Golgi apparatus)
   Genes: FUT9 Closed in the default model.

47. MAR08325, EC 2.4.99.10
   CMP-N-acetylneuraminate + lactoneotetraosylceramide => CMP + H+ + sialyl-3-paragloboside  (Golgi apparatus)
   Genes: ST3GAL6 Closed in the default model.

48. MAR08326, EC 2.4.1.-
   GDP-L-fucose + sialyl-3-paragloboside => GDP + H+ + IV3NeuAc,III3Fuc-nLc4Cer  (Golgi apparatus)
   Genes: FUT9 Closed in the default model.

49. MAR08327, EC 2.4.99.-
   CMP-N-acetylneuraminate + sialyl-3-paragloboside => 3,8-LD1 + CMP + H+  (Golgi apparatus)
   Genes: ST8SIA5 Closed in the default model.